A KEGG organism pathway
Organism: Methylocapsa polymorpha (Prokaryotes > Bacteria > Alphaproteobacteria > Methylocapsa)
Genes are placed on KEGG's reference pathway by orthology. The organism may not use every step.

## Reaction sequence 1
1. Nitrate => Nitrite. Nitrite + Acceptor + H2O <=> Nitrate + Reduced acceptor (R00798, EC 1.7.99.-). Catalysed by assimilatory nitrate reductase catalytic subunit: RZS28_07055.
2. Nitrite => Ammonia. Ammonia + 2 H2O + 6 Oxidized ferredoxin <=> Nitrite + 6 Reduced ferredoxin + 6 H+ (R00790, EC 1.7.7.1). Catalysed by ferredoxin-nitrite reductase: RZS28_07045. Alternatively: Ammonia + 3 NAD+ + 2 H2O <=> Nitrite + 3 NADH + 3 H+ (R00787, EC 1.7.1.4). Catalysed by nitrite reductase [NAD(P)H] large subunit: RZS28_07040. Alternatively: Ammonia + 3 NADP+ + 2 H2O <=> Nitrite + 3 NADPH + 3 H+ (R00789, EC 1.7.1.4). Catalysed by nitrite reductase [NAD(P)H] large subunit: RZS28_07040.

## Further reactions
* Nitrogen => Ammonia. 16 ATP + Nitrogen + 8 Reduced ferredoxin + 8 H+ + 16 H2O <=> 16 Orthophosphate + 16 ADP + 8 Oxidized ferredoxin + 2 Ammonia + Hydrogen (R05185, EC 1.18.6.1). Catalysed by nitrogenase molybdenum-iron protein alpha chain: nifD (RZS28_09160); nitrogenase iron protein NifH: nifH (RZS28_09155); nitrogenase molybdenum-iron protein beta chain: nifK (RZS28_08690), nifK (RZS28_09165).
* Ammonia => Hydroxylamine. Ammonia + Oxygen + Ubiquinol <=> Hydroxylamine + H2O + Ubiquinone (R00148, EC 1.14.99.39). Catalysed by methane/ammonia monooxygenase subunit B: amoB (RZS28_12320); methane/ammonia monooxygenase subunit C: amoC (RZS28_04710), amoC (RZS28_05010), amoC (RZS28_12310).

The pathway described above: Nitrogen cycle - Methylocapsa polymorpha
KEGG pathway mpol01310
Class: Pathway map

This map is essentially the same as map00910 Nitrogen metabolism, but an emphasis here is how chemical compounds are transformed as a biogeochemical cycle and how different microorganisms are involved in specific transformation processes represented by KEGG module M numbers. They include: nitrogen fixation of converting atmospheric nitrogen to ammonia by diazotrophs, such as Rhizobium and Klebsiella, nitrification or oxidation of ammonia to nitrite and nitrate by denitrifying bacteria, such as Nitrosospira, denitrification or reduction of nitrate ultimately to molecular nitrogen by denitrifying bacteria, such as Pseudomonas, dissimilatory nitrate reduction from nitrate to ammonia by many bacteria including Enterobacteria, and annamox or anaerobic ammonium oxidation for conversion of nitrite and ammonium ion directly to molecular nitrogen by certain Planctomycetota. In the nitrogen cycle, eukaryotes are involved only in the energy-consuming assimilatory nitrate reduction. More details of organism groups responsible for each transformation step can be viewed from Taxonomy mapping.

## Modules complete in this genome
* Assimilatory nitrate reduction, nitrate => ammonia (M00531)
* Nitrogen fixation, nitrogen => ammonia (M00175)
